Cardiolipin Biosynthesis CL(i-12:0/18:2(9Z,11Z)/i-21:0/i-20:0) (SMP0049406, PW050314)

Organism: Homo sapiens
Category: Disease

Steps
1. NADH + Dihydroxyacetone phosphate + Hydrogen Ion => NAD + Glycerol 3-phosphate; enzyme: Glycerol-3-phosphate dehydrogenase [NAD(+)], cytoplasmic (GPD1)
2. Isododecanoyl-CoA + Glycerol 3-phosphate => Coenzyme A + LPA(i-12:0/0:0); enzyme: Glycerol-3-phosphate acyltransferase 1, mitochondrial (GPAM)
3. LPA(i-12:0/0:0) + (9Z,11Z)-Octadecadienoyl-CoA => Coenzyme A + PA(i-12:0/18:2(9Z,11Z)); enzyme: 1-acyl-sn-glycerol-3-phosphate acyltransferase epsilon (AGPAT5)
4. Cytidine triphosphate + PA(i-12:0/18:2(9Z,11Z)) => CDP-DG(i-12:0/18:2(9Z,11Z)) + Pyrophosphate; enzyme: Phosphatidate cytidylyltransferase 2 (CDS2); EC 2.7.7.41
5. CDP-DG(i-12:0/18:2(9Z,11Z)) + Glycerol 3-phosphate => Cytidine monophosphate + PGP(i-12:0/18:2(9Z,11Z)); enzyme: CDP-diacylglycerol--glycerol-3-phosphate 3-phosphatidyltransferase, mitochondrial (PGS1); EC 2.7.8.5
6. PGP(i-12:0/18:2(9Z,11Z)) + Water => PG(i-12:0/18:2(9Z,11Z)) + Phosphate; enzyme: Phosphatidylglycerophosphatase and protein-tyrosine phosphatase 1 (PTPMT1)
7. CDP-DG(i-21:0/i-20:0) + PG(i-12:0/18:2(9Z,11Z)) => Cytidine monophosphate + CL(i-12:0/18:2(9Z,11Z)/i-21:0/i-20:0); enzyme: Cardiolipin synthase (CRLS1)

Linked pathways
Glycolysis via Dihydroxyacetone phosphate

Proteins
Phosphatidate cytidylyltransferase 2 (CDS2, O95674); Cardiolipin synthase (CRLS1, Q9UJA2); CDP-diacylglycerol--glycerol-3-phosphate 3-phosphatidyltransferase, mitochondrial (PGS1, Q32NB8); Glycerol-3-phosphate acyltransferase 1, mitochondrial (GPAM, Q9HCL2); Glycerol-3-phosphate dehydrogenase [NAD(+)], cytoplasmic (GPD1, P21695); Phosphatidylglycerophosphatase and protein-tyrosine phosphatase 1 (PTPMT1, Q8WUK0); 1-acyl-sn-glycerol-3-phosphate acyltransferase epsilon (AGPAT5, Q9NUQ2)

Metabolites
(9Z,11Z)-Octadecadienoyl-CoA; CDP-DG(i-12:0/18:2(9Z,11Z)); CDP-DG(i-21:0/i-20:0); CL(i-12:0/18:2(9Z,11Z)/i-21:0/i-20:0); Coenzyme A; Cytidine monophosphate; Cytidine triphosphate; Dihydroxyacetone phosphate; Glycerol 3-phosphate; Hydrogen Ion; Isododecanoyl-CoA; LPA(i-12:0/0:0); NAD; NADH; PA(i-12:0/18:2(9Z,11Z)); PG(i-12:0/18:2(9Z,11Z)); PGP(i-12:0/18:2(9Z,11Z)); Phosphate; Pyrophosphate; Water

Summary
Cardiolipin (CL) is an important component of the inner mitochondrial membrane where it constitutes about 20% of the total lipid composition. It is essential for the optimal function of numerous enzymes that are involved in mitochondrial energy metabolism. (Wikipedia) Cardiolipin biosynthesis occurs mainly in the mitochondria, but there also exists an alternative synthesis route for CDP-diacylglycerol that takes place in the endoplasmic reticulum. This second route may supplement this pathway. All membrane-localized enzymes are coloured dark green in the image. First, dihydroxyacetone phosphate (or glycerone phosphate) from glycolysis is used by the cytosolic enzyme glycerol-3-phosphate dehydrogenase [NAD(+)] to synthesize sn-glycerol 3-phosphate. Second, the mitochondrial outer membrane enzyme glycerol-3-phosphate acyltransferase esterifies an acyl-group to the sn-1 position of sn-glycerol 3-phosphate to form 1-acyl-sn-glycerol 3-phosphate (lysophosphatidic acid or LPA). Third, the enzyme 1-acyl-sn-glycerol-3-phosphate acyltransferase converts LPA into phosphatidic acid (PA or 1,2-diacyl-sn-glycerol 3-phosphate) by esterifying an acyl-group to the sn-2 position of the glycerol backbone. PA is then transferred to the inner mitochondrial membrane to continue cardiolipin synthesis. Fourth, magnesium-dependent phosphatidate cytidylyltransferase catalyzes the conversion of PA into CDP-diacylglycerol. Fifth, CDP-diacylglycerol--glycerol-3-phosphate 3-phosphatidyltransferase synthesizes phosphatidylglycerophosphate (PGP). Sixth, phosphatidylglycerophosphatase and protein-tyrosine phosphatase dephosphorylates PGP to form phosphatidylglycerol (PG). Last, cardiolipin synthase catalyzes the synthesis of cardiolipin by transferring a phosphatidyl group from a second CDP-diacylglycerol to PG. It requires a divalent metal cation cofactor. Newly synthesized cardiolipins undergo remodeling, a process carried out by the enzyme tafazzin. A mutated tafazzin gene disrupts this post-synthetic remodeling and causes Barth syndrome (BTHS), an X-linked human disease (PMID: 16973164). BTHS patients seem to lack acyl specificity and consequently, many potential cardiolipin species can exist (PMID: 16226238).

References
PMID 16678169, PMID 21173190, PMID 22409430, PMID 18238778, PMID 16460752, PMID 24549054, PMID 7772607, PMID 14702039, PMID 17974005